A KEGG organism pathway
Organism: Corynebacterium glutamicum SCgG1 (Prokaryotes > Bacteria > Actinomycetota > Corynebacterium)
Projected from a reference pathway through KEGG orthologs, so not all of it need apply to this organism.

[Reactions]
- Benzyl alcohol => Benzaldehyde. Benzyl alcohol + NAD+ <=> Benzaldehyde + NADH + H+ (R01763, EC 1.1.1.90). Catalysed by aryl-alcohol dehydrogenase: C624_11895, C624_12100.
- 3-Cresol => 2,3-Dihydroxytoluene. 3-Cresol + Oxygen + NADPH + H+ <=> 2,3-Dihydroxytoluene + NADP+ + H2O (R03566, EC 1.14.13.7). Catalysed by phenol 2-monooxygenase (NADPH): C624_13170.
- 4-Methylcatechol => 3-Methyl-cis,cis-hexadienedioate. 4-Methylcatechol + Oxygen <=> 3-Methyl-cis,cis-hexadienedioate (R05299, EC 1.13.11.1). Catalysed by catechol 1,2-dioxygenase: C624_11665.
- 3-Methyl-cis,cis-hexadienedioate => 4-Methylmuconolactone. 4-Methylmuconolactone <=> 3-Methyl-cis,cis-hexadienedioate (R05300, EC 5.5.1.1). Catalysed by muconate cycloisomerase: C624_11660.
- 3-Methyl-cis,cis-hexadienedioate <=> 3-Methylmuconolactone (R09229, EC 5.5.1.1). Catalysed by muconate cycloisomerase: C624_11660.
- 2-Chloro-5-methylmaleylacetate => 5-Methylmaleylacetate. 2-Chloro-5-methylmaleylacetate + NADH + H+ <=> 5-Methylmaleylacetate + NAD+ + Hydrochloric acid (R09223, EC 1.3.1.32). Catalysed by maleylacetate reductase: C624_06620, C624_14995.
- 5-Methylmaleylacetate => 2-Methyl-3-oxoadipate. 5-Methylmaleylacetate + NADH + H+ <=> 2-Methyl-3-oxoadipate + NAD+ (R09224, EC 1.3.1.32). Catalysed by maleylacetate reductase: C624_06620, C624_14995.

Name of this pathway: Toluene degradation - Corynebacterium glutamicum SCgG1
KEGG pathway cgs00623
Class: Metabolism > Xenobiotics biodegradation and metabolism
